Thiamine metabolism - Polaribacter sp. ALD11
KEGG pathway poa00730
Organism: Polaribacter sp. ALD11 (Prokaryotes > Bacteria > Bacteroidota > Polaribacter)
The steps and any description are KEGG's general ones. This genome's genes are matched to them by orthology.
Only part of this genome's gene assignments is listed here.
Class: Metabolism > Metabolism of cofactors and vitamins

Thiamine biosynthesis, prokaryotes, AIR (+ DXP/tyrosine) => TMP/TPP (module M00127, partly present):
Step 1: Sulfur-carrier protein => Adenylyl-[sulfur-carrier protein]. Reaction R07459.
Step 2: Adenylyl-[sulfur-carrier protein] => Thiocarboxy-[sulfur-carrier protein]. Reaction R07461.
Step 3: New starting compound: L-Tyrosine => Iminoglycine. L-Tyrosine + S-Adenosyl-L-methionine + Reduced acceptor <=> Iminoglycine + 4-Cresol + 5'-Deoxyadenosine + L-Methionine + Acceptor (R10246, EC 4.1.99.19). Catalysed by 2-iminoacetate synthase: thiH (CW731_01825).
Step 4: 1-Deoxy-D-xylulose 5-phosphate + Iminoglycine + Thiocarboxy-[sulfur-carrier protein] => 2-[(2R,5Z)-2-Carboxy-4-methylthiazol-5(2H)-ylidene]ethyl phosphate. 1-Deoxy-D-xylulose 5-phosphate + Iminoglycine + Thiocarboxy-[sulfur-carrier protein] <=> 2-[(2R,5Z)-2-Carboxy-4-methylthiazol-5(2H)-ylidene]ethyl phosphate + Sulfur-carrier protein + 2 H2O (R10247, EC 2.8.1.10). Catalysed by thiazole synthase: CW731_01820.
Step 5: 2-[(2R,5Z)-2-Carboxy-4-methylthiazol-5(2H)-ylidene]ethyl phosphate => 2-(2-Carboxy-4-methylthiazol-5-yl)ethyl phosphate. Reaction R09977.
Step 6: New starting compound: Aminoimidazole ribotide => 4-Amino-2-methyl-5-(phosphooxymethyl)pyrimidine. Aminoimidazole ribotide + S-Adenosyl-L-methionine <=> 4-Amino-2-methyl-5-(phosphooxymethyl)pyrimidine + 5'-Deoxyadenosine + L-Methionine + Formate + CO (R03472, EC 4.1.99.17). Catalysed by phosphomethylpyrimidine synthase: CW731_01800.
Step 7: 4-Amino-2-methyl-5-(phosphooxymethyl)pyrimidine => 4-Amino-5-hydroxymethyl-2-methylpyrimidine diphosphate. ATP + 4-Amino-2-methyl-5-(phosphooxymethyl)pyrimidine <=> ADP + 4-Amino-5-hydroxymethyl-2-methylpyrimidine diphosphate (R04509, EC 2.7.4.7). Catalysed by hydroxymethylpyrimidine/phosphomethylpyrimidine kinase: CW731_01810.
Step 8: 4-Amino-5-hydroxymethyl-2-methylpyrimidine diphosphate + 2-(2-Carboxy-4-methylthiazol-5-yl)ethyl phosphate => Thiamin monophosphate. 4-Amino-5-hydroxymethyl-2-methylpyrimidine diphosphate + 2-(2-Carboxy-4-methylthiazol-5-yl)ethyl phosphate <=> Thiamin monophosphate + Diphosphate + CO2 (R10712, EC 2.5.1.3). Catalysed by thiamine-phosphate pyrophosphorylase: CW731_01805, thiE (CW731_01815), CW731_03010.
Step 9: Thiamin monophosphate => Thiamin diphosphate. ATP + Thiamin monophosphate <=> ADP + Thiamin diphosphate (R00617, EC 2.7.4.16). Catalysed by thiamine-monophosphate kinase: thiL (CW731_10600).

Thiamine salvage pathway, HMP/HET => TMP (module M00899, partly present):
Step 1: 5-(2-Hydroxyethyl)-4-methylthiazole => 4-Methyl-5-(2-phosphooxyethyl)thiazole. Reaction R04448.
Step 2: New starting compound: 4-Amino-5-hydroxymethyl-2-methylpyrimidine => 4-Amino-2-methyl-5-(phosphooxymethyl)pyrimidine. ATP + 4-Amino-5-hydroxymethyl-2-methylpyrimidine <=> ADP + 4-Amino-2-methyl-5-(phosphooxymethyl)pyrimidine (R03471, EC 2.7.1.49). Catalysed by hydroxymethylpyrimidine/phosphomethylpyrimidine kinase: CW731_01810.
Step 3: 4-Amino-2-methyl-5-(phosphooxymethyl)pyrimidine => 4-Amino-5-hydroxymethyl-2-methylpyrimidine diphosphate. Reaction R04509 (CW731_01810), as in step 7 of module M00127.
Step 4: 4-Amino-5-hydroxymethyl-2-methylpyrimidine diphosphate + 4-Methyl-5-(2-phosphooxyethyl)thiazole => Thiamin monophosphate. 4-Amino-5-hydroxymethyl-2-methylpyrimidine diphosphate + 4-Methyl-5-(2-phosphooxyethyl)thiazole <=> Diphosphate + Thiamin monophosphate (R03223, EC 2.5.1.3). Catalysed by thiamine-phosphate pyrophosphorylase: CW731_01805, thiE, CW731_03010.

Further reactions:
* Glycine => Iminoglycine. Glycine + Oxygen <=> Iminoglycine + Hydrogen peroxide (R07463, EC 1.4.3.19). Catalysed by glycine oxidase: CW731_12975.
* Thiamin monophosphate => Thiamine. Thiamin monophosphate + H2O <=> Thiamine + Orthophosphate (R02135, EC 3.1.3.1, 3.1.3.100). Catalysed by alkaline phosphatase: CW731_09410, CW731_09575; ribosome biogenesis GTPase / thiamine phosphate phosphatase: rsgA (CW731_12620).
* Thiamine => Thiamin diphosphate. ATP + Thiamine <=> AMP + Thiamin diphosphate (R00619, EC 2.7.6.2). Catalysed by thiamine pyrophosphokinase: CW731_13560.
* Thiamin diphosphate => Thiamin monophosphate. Thiamin diphosphate + H2O <=> Thiamin monophosphate + Orthophosphate (R00615, EC 3.6.1.-). Catalysed by ribosome biogenesis GTPase / thiamine phosphate phosphatase: rsgA.
* Thiamin diphosphate => Thiamin triphosphate. Thiamin diphosphate + ADP <=> Thiamin triphosphate + AMP (R11319, EC 2.7.4.3). Catalysed by adenylate kinase: CW731_14405.
* D-Glyceraldehyde 3-phosphate + Pyruvate => 1-Deoxy-D-xylulose 5-phosphate. Pyruvate + D-Glyceraldehyde 3-phosphate <=> 1-Deoxy-D-xylulose 5-phosphate + CO2 (R05636, EC 2.2.1.7). Catalysed by 1-deoxy-D-xylulose-5-phosphate synthase: dxs (CW731_11615).
* [Enzyme]-cysteine + L-Cysteine => [Enzyme]-S-sulfanylcysteine. [Enzyme]-cysteine + L-Cysteine <=> [Enzyme]-S-sulfanylcysteine + L-Alanine (R07460, EC 2.8.1.7). Catalysed by cysteine desulfurase: CW731_05230.
